SRR9220051.asm1 (Gibbons-Lab/2021_microbiome_course_data): Inorganic Ion Transport and Metabolism
Organism: an organism or community that the file does not name
110 reactions and 117 genes.
The model file names no subsystems; reactions are grouped by the subsystem or pathway that their identifiers have in BiGG, VMH, KEGG or MetaCyc, so a group may be only a fragment of its pathway.

- Arsenate + 2 Reduced glutathione + 2 H+ → Arsenite + Oxidized glutathione + H2O in the cytosol. Arsenate reductase (EC 1.20.4.1), encoded by k141_134_38 or (k141_195_179 and k141_209_82).
- Calcium [cytosol] + H+ [periplasm] → Calcium [periplasm] + H+ [cytosol]. Calcium (Ca+2) transport out via proton antiport (periplasm), encoded by k141_48_20.
- Calcium [cytosol] + Sodium [periplasm] ⇌ Calcium [periplasm] + Sodium [cytosol]. Calcium / sodium antiporter (1:1), encoded by k141_77_27.
- 2 Coprogen + Reduced FMN → 2 Coprogen unloaded (no Fe(III)) + 2 Fe2+ + FMN C17H19N4O9P + 2 H+ in the cytosol. Coprogen(Fe(III)) reductase, no gene assigned.
- Coprogen unloaded (no Fe(III)) [cytosol] + H+ [periplasm] → Coprogen unloaded (no Fe(III)) [periplasm] + H+ [cytosol]. Coprogen unloaded secretion, no gene assigned.
- Coprogen unloaded (no Fe(III)) [periplasm] + H+ [periplasm] → Coprogen unloaded (no Fe(III)) [extracellular space] + H+ [cytosol]. Coprogen unloaded secretion (extracellular), no gene assigned.
- Fe2+ [cytosol] + H+ [periplasm] → Fe2+ [periplasm] + H+ [cytosol]. Iron (Fe+2) transport out via proton antiport (periplasm), encoded by k141_5_16.
- ATP [cytosol] + Fe2+ [periplasm] + H2O [cytosol] → ADP [cytosol] + Fe2+ [cytosol] + H+ [cytosol] + Phosphate [cytosol]. Iron (II) transport via ABC system (periplasm), encoded by k141_195_68 or (k141_236_3 and k141_236_4 and k141_236_5 and k141_236_6).
- Fe2+ [periplasm] + H+ [periplasm] → Fe2+ [cytosol] + H+ [cytosol]. Iron (II) transport in via proton symport (periplasm), encoded by k141_157_16.
- Fe2+ [periplasm] → Fe2+ [cytosol]. Iron (+2) transport in via permease (no H+), encoded by k141_65_34.
- 4 Fe2+ + 4 H+ + O2 → 4 Iron (Fe3+) + 2 H2O in the periplasm. Ferroxidase (EC 1.16.3.1), encoded by k141_143_3 or k141_263_14.
- ATP [cytosol] + Iron (Fe3+) [periplasm] + H2O [cytosol] → ADP [cytosol] + Iron (Fe3+) [cytosol] + H+ [cytosol] + Phosphate [cytosol]. Iron (III) transport via ABC system (periplasm to cytoplasm) (EC 3.6.3.30), encoded by k141_105_66 or (k141_105_66 and k141_4_31) or (k141_137_20 and k141_276_18) or (k141_274_43 and k141_276_18).
- 4 Cu+ + 4 H+ + O2 → 4 Copper + 2 H2O in the periplasm. Cuprous Oxidase (Cu+1) (EC 1.16.3), encoded by k141_263_14.
- Copper [periplasm] → Copper [cytosol]. Copper transport in via permease (no H+), encoded by k141_65_34.
- ATP [cytosol] + Copper [cytosol] + H2O [cytosol] → ADP [cytosol] + Copper [periplasm] + H+ [cytosol] + Phosphate [cytosol]. Copper (Cu+2) ABC transporter (periplasm) (EC 3.6.3.4), encoded by k141_195_128 or k141_247_33.
- Hydrogen cyanide + Thiosulfate → H+ + Sulfite + Thiocyanate in the periplasm. Cyanide sulfurtransferase (periplasmic) (EC 2.8.1.1), encoded by k141_105_67 or k141_260_59.
- 2-3-dihydroxybenzoylserine trimer-Fe-III [extracellular space] + H+ [periplasm] → 2-3-dihydroxybenzoylserine trimer-Fe-III [periplasm] + H+ [cytosol]. 23dhbsz3  Fe III import, encoded by (k141_125_18 and k141_125_19 and k141_165_8 and k141_188_45) or (k141_125_18 and k141_125_19 and k141_165_8 and k141_190_22).
- ATP [cytosol] + 2-3-dihydroxybenzoylserine trimer-Fe-III [periplasm] + H2O [cytosol] → ADP [cytosol] + 2-3-dihydroxybenzoylserine trimer-Fe-III [cytosol] + H+ [cytosol] + Phosphate [cytosol]. 23dhbsz3 Fe III transport via ABC system periplasm, encoded by k141_188_36 and k141_188_38 and k141_188_39 and k141_188_40.
- 2 2-3-dihydroxybenzoylserine trimer-Fe-III + NADPH → 2 2-3-dihydroxybenzoylserine trimer + 2 Fe2+ + 3 H+ + NADP+ in the cytosol. Fe(III)-(2,3-dihydroxybenzoylserine)3 reductase via NADPH, encoded by k141_65_9.
- 2-3-dihydroxybenzoylserine trimer + H2O → 2-3-dihydroxybenzoylserine dimer + 2,3-dihydroxybenzoylserine + H+ in the cytosol. 23DHBS polymer hydrolase, encoded by k141_188_44.
- 2-3-dihydroxybenzoylserine dimer + H2O → 2 2,3-dihydroxybenzoylserine + H+ in the cytosol. 23DHBS polymer hydrolase, encoded by k141_188_44.
- FADH2 + 2 2-3-dihydroxybenzoylserine trimer-Fe-III → 2 2-3-dihydroxybenzoylserine trimer + FAD + 2 Fe2+ + 4 H+ in the cytosol. Fe3dhbzs3 Fe III reduction and offloading, encoded by k141_188_44.
- 2 2-3-dihydroxybenzoylserine trimer-Fe-III + Reduced FMN → 2 2-3-dihydroxybenzoylserine trimer + 2 Fe2+ + FMN C17H19N4O9P + 4 H+ in the cytosol. Fe3dhbzs3 Fe III reduction and offloading, encoded by k141_188_44.
- 2 2-3-dihydroxybenzoylserine trimer-Fe-III + Reduced riboflavin → 2 2-3-dihydroxybenzoylserine trimer + 2 Fe2+ + 4 H+ + Riboflavin C17H20N4O6 in the cytosol. Fe3dhbzs3 Fe III reduction and offloading, encoded by k141_188_44.
- Reduced FMN + Isethionic acid + O2 → FMN C17H19N4O9P + Glycolaldehyde + H2O + H+ + Sulfite in the cytosol. FMNH2-dependent monooxygenase (EC 1.14.14.5), encoded by k141_18_27.
- Reduced FMN + Methanesulfonate + O2 → Formaldehyde + FMN C17H19N4O9P + H2O + H+ + Sulfite in the cytosol. FMNH2-dependent monooxygenase (methanesulfonate) (EC 1.14.14.34, 1.14.14.5), encoded by k141_18_27.
- Ethanesulfonate + Reduced FMN + O2 → Acetaldehyde + FMN C17H19N4O9P + H2O + H+ + Sulfite in the cytosol. FMNH2-dependent monooxygenase (ethanesulfonate), encoded by k141_18_27.
- Butanesulfonate + Reduced FMN + O2 → Butanal + FMN C17H19N4O9P + H2O + H+ + Sulfite in the cytosol. FMNH2-dependent monooxygenase (butanesulfonate) (EC 1.14.14.5), encoded by k141_18_27.
- Reduced FMN + O2 + Sulfoacetate → FMN C17H19N4O9P + Glyoxylate + H2O + H+ + Sulfite in the cytosol. FMNH2-dependent monooxygenase (sulfoacetate), encoded by k141_18_27.
- 2 Fe(III)dicitrate + NADPH → 4 Citrate + 2 Fe2+ + H+ + NADP+ in the cytosol. Ferric-dicitrate reductase via nadph, encoded by k141_65_9.
- ATP [cytosol] + Fe(III)dicitrate [periplasm] + H2O [cytosol] → ADP [cytosol] + 2 Citrate [cytosol] + Iron (Fe3+) [cytosol] + H+ [cytosol] + Phosphate [cytosol]. Iron transport from ferric-dicitrate via ABC system (periplasm), encoded by k141_33_18 or (k141_22_33 and k141_22_34) or (k141_33_18 and k141_33_19 and k141_33_20) or (k141_93_4 and k141_93_5 and k141_93_6 and k141_93_7).
- ATP [cytosol] + Ferric 2,3-dihydroxybenzoylserine [periplasm] + H2O [cytosol] → ADP [cytosol] + Ferric 2,3-dihydroxybenzoylserine [cytosol] + H+ [cytosol] + Phosphate [cytosol]. Ferric 2,3-dihydroxybenzoylserine transport via ABC system (periplasm), encoded by k141_188_36 and k141_188_38 and k141_188_39 and k141_188_40.
- Ferric 2,3-dihydroxybenzoylserine → 2,3-dihydroxybenzoylserine + Iron (Fe3+) in the cytosol. Release of Fe(III) from ferric 2,3-dihydroxybenzoylserine, no gene assigned.
- ATP [cytosol] + Fe(III)hydroxamate [periplasm] + H2O [cytosol] → ADP [cytosol] + Fe(III)hydroxamate [cytosol] + H+ [cytosol] + Phosphate [cytosol]. Ferric-dicitrate transport via ABC system (periplasm), encoded by k141_33_18 and k141_33_19 and k141_33_20.
- FADH2 + 2 Fe(III)hydroxamate → FAD + 2 Fe2+ + 2 Fe(III)hydoxamate, unloaded + 2 H+ in the cytosol. Fe(III)hydroxamate reductase, no gene assigned.
- Fe(III)hydoxamate, unloaded [cytosol] + H+ [periplasm] → Fe(III)hydoxamate, unloaded [periplasm] + H+ [cytosol]. Fe(III)hydroxamate unloaded secretion, no gene assigned.
- Fe(III)hydoxamate, unloaded [periplasm] + H+ [periplasm] → Fe(III)hydoxamate, unloaded [extracellular space] + H+ [cytosol]. Fe(III)hydroxamate unloaded secretion (extracellular), no gene assigned.
- ATP [cytosol] + Fe-enterobactin [periplasm] + H2O [cytosol] → ADP [cytosol] + Fe-enterobactin [cytosol] + H+ [cytosol] + Phosphate [cytosol]. Fe-enterobactin transport via ABC system (periplasm) (EC 3.6.3.34), encoded by k141_188_36 and k141_188_38 and k141_188_39 and k141_188_40.
- Fe-enterobactin + 3 H2O → 3 2,3-dihydroxybenzoylserine + Iron (Fe3+) + 2 H+ in the cytosol. Enterochelin Esterase (Fe containing), encoded by k141_188_44.
- Fe-enterobactin + H2O + H+ → 2-3-dihydroxybenzoylserine trimer-Fe-III in the cytosol. Enterochelin Esterase (Fe containing), encoded by k141_188_44.
- FADH2 + 2 Fe-enterobactin → 2 Enterochelin + FAD + 2 Fe2+ + 2 H+ in the cytosol. Fe-enterobactin reduction (Fe(III)-unloading), encoded by k141_188_44.
- Enterochelin + 3 H2O → 3 2,3-dihydroxybenzoylserine + 2 H+ in the cytosol. Enterochelin Esterase (EC 3.1.1), encoded by k141_188_44.
- Enterochelin + H2O → 2-3-dihydroxybenzoylserine trimer in the cytosol. Enterobactin hydrolase, encoded by k141_188_44.
- 2 Fe-enterobactin + Reduced FMN → 2 Enterochelin + 2 Fe2+ + FMN C17H19N4O9P + 2 H+ in the cytosol. Fe-enterobactin reduction (Fe(III)-unloading), encoded by k141_188_44.
- 2 Fe-enterobactin + Reduced riboflavin → 2 Enterochelin + 2 Fe2+ + 2 H+ + Riboflavin C17H20N4O6 in the cytosol. Fe-enterobactin reduction (Fe(III)-unloading), encoded by k141_188_44.
- 2 Fe-enterobactin + NADPH → 2 Enterochelin + 2 Fe2+ + H+ + NADP+ in the cytosol. Fe-enterobactin reduction via nadph, encoded by k141_65_9.
- Enterochelin [periplasm] + H+ [periplasm] → Enterochelin [extracellular space] + H+ [cytosol]. Enterochelin transport (secretion periplasm), encoded by k141_65_41.
- ATP [cytosol] + Generic ferrioxamine-Fe-III [periplasm] + H2O [cytosol] → ADP [cytosol] + Generic ferrioxamine-Fe-III [cytosol] + H+ [cytosol] + Phosphate [cytosol]. Ferroxamine transport via ABC system (periplasm), encoded by k141_33_18 or (k141_22_33 and k141_22_34) or (k141_33_18 and k141_33_19 and k141_33_20).
- FADH2 + 2 Generic ferrioxamine-Fe-III → FAD + 2 Fe2+ + 2 Ferroxamine minus Fe(3) + 2 H+ in the cytosol. Ferroxamine reductase, encoded by k141_137_45 or k141_86_89.
- Ferroxamine minus Fe(3) [cytosol] + H+ [periplasm] → Ferroxamine minus Fe(3) [periplasm] + H+ [cytosol]. Ferroxamine (minus Fe3) secretion (to periplasm), no gene assigned.
- Ferroxamine minus Fe(3) [periplasm] + H+ [periplasm] → Ferroxamine minus Fe(3) [extracellular space] + H+ [cytosol]. Ferroxamine (minus Fe3) secretion (to extracellular), no gene assigned.
- 2 Generic ferrioxamine-Fe-III + Reduced FMN → 2 Fe2+ + 2 Ferroxamine minus Fe(3) + FMN C17H19N4O9P + 2 H+ in the cytosol. Ferroxamine reductase, encoded by k141_137_45 or k141_86_89.
- 2 Generic ferrioxamine-Fe-III + Reduced riboflavin → 2 Fe2+ + 2 Ferroxamine minus Fe(3) + 2 H+ + Riboflavin C17H20N4O6 in the cytosol. Ferroxamine reductase, encoded by k141_137_45 or k141_86_89.
- ATP [cytosol] + H2O [cytosol] + Mercury charged 2 [cytosol] → ADP [cytosol] + H+ [cytosol] + Mercury charged 2 [periplasm] + Phosphate [cytosol]. Mercury (Hg+2) ABC transporter (periplasm), encoded by k141_195_128.
- H+ [periplasm] + Mercury charged 2 [cytosol] → H+ [cytosol] + Mercury charged 2 [periplasm]. Mercury (Hg+2) transport out via proton antiport (periplasm), encoded by k141_5_16.
- Magnesium [periplasm] → Magnesium [cytosol]. Magnesium (+2) transport in via diffusion, encoded by k141_260_85 or k141_86_50.
- ATP [cytosol] + H2O [cytosol] + Magnesium [periplasm] → ADP [cytosol] + H+ [cytosol] + Magnesium [cytosol] + Phosphate [cytosol]. Magnesium (Mg+2) ABC transporter (ubtake, periplasm) (EC 3.6.3.2), encoded by k141_136_12 or k141_213_9.
- ATP [cytosol] + H2O [cytosol] + Molybdate [periplasm] → ADP [cytosol] + H+ [cytosol] + Molybdate [cytosol] + Phosphate [cytosol]. Molybdate transport via ABC system (periplasm) (EC 3.6.3.29), encoded by k141_100_15 or (k141_100_15 and k141_100_16) or (k141_100_14 and k141_100_15 and k141_100_16) or (k141_276_18 and k141_276_19 and k141_276_20) or (k141_276_18 and k141_276_19 and k141_276_20 and k141_276_21) or (k141_276_18 and k141_276_19 and k141_276_20 and k141_5_19).
- Nitrous oxide [periplasm] ⇌ Nitrous oxide [cytosol]. Nitrious oxide transport (diffusion), spontaneous (no gene).
- 3 H+ [periplasm] + 2 Sodium [cytosol] → 3 H+ [cytosol] + 2 Sodium [periplasm]. Sodium proton antiporter (H:NA is 1.5) (periplasm), encoded by k141_22_18.
- 2 H+ [periplasm] + Sodium [cytosol] → 2 H+ [cytosol] + Sodium [periplasm]. Sodium proton antiporter (H:NA is 2) (periplasm), encoded by k141_274_95.
- H+ [periplasm] + Sodium [cytosol] → H+ [cytosol] + Sodium [periplasm]. Sodium transport out via proton antiport (cytoplasm to periplasm), encoded by k141_100_98 or k141_101_118 or k141_195_13 or k141_22_25 or k141_252_2 or k141_48_20.
- Ammonium [periplasm] ⇌ Ammonium [cytosol]. Ammonia reversible transport (periplasm), encoded by k141_233_10 (can also be spontaneous).
- Nitric oxide [periplasm] ⇌ Nitric oxide [cytosol]. NO transport (diffusion), spontaneous (no gene).
- O2 [periplasm] ⇌ O2 [cytosol]. O2 transport via diffusion (periplasm), spontaneous (no gene).
- H+ [periplasm] + Phosphate [periplasm] → H+ [cytosol] + Phosphate [cytosol]. Phosphate reversible transport via symport (periplasm), encoded by k141_125_2 or k141_195_158.
- Phosphate [cytosol] → Phosphate [periplasm]. Phosphate export via facillated diffusion (periplasm), encoded by k141_47_9.
- ATP [cytosol] + H2O [cytosol] + Phosphate [periplasm] → ADP [cytosol] + H+ [cytosol] + 2 Phosphate [cytosol]. Phosphate transport via ABC system (uptake, periplasm) (EC 3.6.3.27), encoded by (k141_25_24 and k141_25_25 and k141_25_26) or (k141_25_23 and k141_25_24 and k141_25_25 and k141_25_26) or (k141_195_86 and k141_25_23 and k141_25_24 and k141_25_25 and k141_25_26).
- H+ [periplasm] + Salmochelin-S2-Fe-III [extracellular space] → H+ [cytosol] + Salmochelin-S2-Fe-III [periplasm]. Salmochelin s2 Fe III import, encoded by k141_188_45.
- ATP [cytosol] + H2O [cytosol] + Salmochelin-S2-Fe-III [periplasm] → ADP [cytosol] + H+ [cytosol] + Phosphate [cytosol] + Salmochelin-S2-Fe-III [cytosol]. Salmochelin s2 Fe III transport via ABC system periplasm, encoded by k141_188_36 and k141_188_38 and k141_188_39 and k141_188_40.
- Reduced riboflavin + 2 Salmochelin-S2-Fe-III → 2 Fe2+ + 4 H+ + Riboflavin C17H20N4O6 + 2 Salmochelin-S2 in the cytosol. Salmochelin s2 Fe III reduction and offloading, no gene assigned.
- H2O + Salmochelin-S2 → Salmochelin-S1 + Salmochelin-SX in the cytosol. Salmochelin s2 hydrolase, no gene assigned.
- H2O + Salmochelin-S1 → 2,3-dihydroxybenzoylserine + Salmochelin-SX + H+ in the cytosol. Salmochelin s1 hydrolase, no gene assigned.
- ATP [cytosol] + H2O [cytosol] + Salmochelin-S4-Fe-III [periplasm] → ADP [cytosol] + H+ [cytosol] + Phosphate [cytosol] + Salmochelin-S4-Fe-III [cytosol]. Salmochelin S4 Fe III transport via ABC system periplasm, encoded by k141_188_36 and k141_188_38 and k141_188_39 and k141_188_40.
- FADH2 + 2 Salmochelin-S4-Fe-III → FAD + 2 Fe2+ + 4 H+ + 2 Salmochelin-S4 in the cytosol. Salmochelin S4 Fe III reduction Fe III unloading, no gene assigned.
- H+ [periplasm] + Salmochelin-S4 [periplasm] → H+ [cytosol] + Salmochelin-S4 [extracellular space]. Salmochelin S4 transport secretion periplasm, no gene assigned.
- Selenite [extracellular space] ⇌ Selenite [cytosol]. Selenite transport via diffusion, cytosol, no gene assigned.
- ATP [cytosol] + H2O [cytosol] + Selenate [periplasm] → ADP [cytosol] + H+ [cytosol] + Phosphate [cytosol] + Selenate [cytosol]. Selenatenate transport via ABC system (periplasm), encoded by (k141_18_25 and k141_18_26 and k141_18_28) or (k141_238_20 and k141_238_21 and k141_238_22) or (k141_276_18 and k141_276_20 and k141_5_19) or (k141_276_18 and k141_276_19 and k141_276_20 and k141_276_21) or (k141_276_18 and k141_276_19 and k141_276_20 and k141_5_19).
- Menaquinol 8 + Selenate → H2O + Menaquinone 8 + Selenite in the cytosol. Selenate reductase, encoded by k141_234_5 or (k141_133_22 and k141_133_23) or (k141_133_22 and k141_133_23 and k141_133_24 and k141_133_25).
- 2 H+ [periplasm] + Selenate [periplasm] → 2 H+ [cytosol] + Selenate [cytosol]. Selenate transport via proton symport (periplasm), encoded by k141_276_18 and k141_276_19 and k141_276_20 and k141_276_21.
- ATP [cytosol] + H2O [cytosol] + Selenite [periplasm] → ADP [cytosol] + H+ [cytosol] + Phosphate [cytosol] + Selenite [cytosol]. Selenite ABC transporter (periplasm), encoded by (k141_276_18 and k141_276_19 and k141_276_20 and k141_276_21) or (k141_276_18 and k141_276_19 and k141_276_20 and k141_5_19).
- H+ [periplasm] + Selenite [periplasm] → H+ [cytosol] + Selenite [cytosol]. Selenite transport via proton symport (periplasm), encoded by k141_276_18 and k141_276_19 and k141_276_20 and k141_276_21.
- H+ [periplasm] + Sulfate [periplasm] → H+ [cytosol] + Sulfate [cytosol]. Sulfate transport in via proton symport (periplasm to cytoplasm), encoded by k141_276_10 or k141_90_11.
- ATP [cytosol] + H2O [cytosol] + Sulfate [periplasm] → ADP [cytosol] + H+ [cytosol] + Phosphate [cytosol] + Sulfate [cytosol]. Sulfate transport via ABC system (periplasm) (EC 3.6.3.25), encoded by (k141_100_14 and k141_100_15 and k141_100_16) or (k141_276_18 and k141_276_19 and k141_276_20) or (k141_276_18 and k141_276_19 and k141_276_20 and k141_276_21) or (k141_276_18 and k141_276_19 and k141_276_20 and k141_5_19).
- ATP [cytosol] + H2O [cytosol] + Thiosulfate [periplasm] → ADP [cytosol] + H+ [cytosol] + Phosphate [cytosol] + Thiosulfate [cytosol]. Thiosulfate transport via ABC system (periplasm) (EC 3.6.3.25), encoded by (k141_276_18 and k141_276_19 and k141_276_20) or (k141_276_18 and k141_276_19 and k141_276_20 and k141_276_21) or (k141_276_18 and k141_276_19 and k141_276_20 and k141_5_19).
- ATP [cytosol] + Cadmium [cytosol] + H2O [cytosol] → ADP [cytosol] + Cadmium [periplasm] + H+ [cytosol] + Phosphate [cytosol]. Cadmium (Cd+2) ABC transporter (periplasm) (EC 3.6.3.3, 3.6.3.46), encoded by k141_195_128.
- Cadmium [periplasm] → Cadmium [cytosol]. Cadmium (+2) transport in via permease (no H+), encoded by k141_65_34.
- Cadmium [cytosol] + H+ [periplasm] → Cadmium [periplasm] + H+ [cytosol]. Cadmium (Cd+2) transport out via proton antiport (periplasm), encoded by k141_100_3 or k141_5_16.
- 2 Chloride [cytosol] + H+ [periplasm] → 2 Chloride [periplasm] + H+ [cytosol]. Chloride transport out via proton antiport (2:1) (periplasm), encoded by k141_133_20 or k141_33_22.
- Chloride [periplasm] → Chloride [cytosol]. Chloride ion transport in via diffusion (periplasm), encoded by k141_133_20.
- ATP [cytosol] + Co2+ [cytosol] + H2O [cytosol] → ADP [cytosol] + Co2+ [periplasm] + H+ [cytosol] + Phosphate [cytosol]. Cobalt (Co+2) ABC transporter (periplasm), encoded by k141_195_128 or (k141_193_10 and k141_222_14).
- Co2+ [periplasm] → Co2+ [cytosol]. Cobalt transport in via permease (no H+), encoded by k141_260_85 or k141_65_34 or k141_86_50.
- Co2+ [cytosol] + H+ [periplasm] → Co2+ [periplasm] + H+ [cytosol]. Cobalt (Co+2) transport out via proton antiport (periplasm), encoded by k141_100_3 or k141_5_16.
- ATP [cytosol] + Co2+ [periplasm] + H2O [cytosol] → ADP [cytosol] + Co2+ [cytosol] + H+ [cytosol] + Phosphate [cytosol]. Cobalt II transport via ABC system periplasm I, encoded by k141_101_10 or k141_193_10 or (k141_193_10 and k141_222_14).
- ATP [cytosol] + H2O [cytosol] + Potassium [periplasm] → ADP [cytosol] + H+ [cytosol] + Potassium [cytosol] + Phosphate [cytosol]. Potassium ABC transporter (periplasm) (EC 3.6.3.10, 3.6.3.12), encoded by (k141_250_48 and k141_250_49 and k141_250_50) or (k141_250_47 and k141_250_48 and k141_250_49 and k141_250_50).
- H+ [periplasm] + Potassium [cytosol] → H+ [cytosol] + Potassium [periplasm]. Potassium transport out via proton antiport (periplasm), encoded by k141_100_98 or k141_101_90 or k141_195_13 or k141_22_25 or k141_252_2 or k141_274_64 or k141_48_20.
- H+ [periplasm] + Potassium [periplasm] → H+ [cytosol] + Potassium [cytosol]. Potassium transport in via proton symport (periplasm), encoded by k141_114_3 or k141_143_37 or k141_71_1 or (k141_143_37 and k141_260_42) or (k141_143_37 and k141_86_94) or (k141_143_37 and k141_260_42 and k141_86_94).
- H+ [periplasm] + Manganese [cytosol] → H+ [cytosol] + Manganese [periplasm]. Manganese (Mn+2) transport out via proton antiport (periplasm), encoded by k141_100_3 or k141_5_16.
- Manganese [periplasm] → Manganese [cytosol]. Manganese transport in via permease (no H+), encoded by k141_65_34.
- ATP [cytosol] + H2O [cytosol] + Manganese [periplasm] → ADP [cytosol] + H+ [cytosol] + Manganese [cytosol] + Phosphate [cytosol]. Manganese Mn2 transport via ABC system periplasm (EC 3.6.3.35), encoded by k141_105_167 or (k141_105_168 and k141_236_4) or (k141_236_3 and k141_236_4 and k141_236_5) or (k141_236_3 and k141_236_4 and k141_236_5 and k141_236_6).
- ATP [cytosol] + H2O [cytosol] + Nickel [cytosol] → ADP [cytosol] + H+ [cytosol] + Nickel [periplasm] + Phosphate [cytosol]. Nickle (Ni+2) ABC transporter (periplasm) (EC 3.6.3.24), encoded by k141_195_128 or k141_195_139 or k141_195_140.
- Nickel [periplasm] → Nickel [cytosol]. Nickel (+2) transport in via permease (no H+), encoded by k141_260_85 or k141_86_50.
- H+ [periplasm] + Nickel [cytosol] → H+ [cytosol] + Nickel [periplasm]. Nickle (Ni+2) transport out via proton antiport (periplasm), encoded by k141_100_3 or k141_5_16.
- ATP [cytosol] + H2O [cytosol] + Nickel [periplasm] → ADP [cytosol] + H+ [cytosol] + Nickel [cytosol] + Phosphate [cytosol]. Nickel transport via ABC system (uptake, periplasm) (EC 3.6.3.24), encoded by k141_195_136 or k141_213_9 or (k141_193_10 and k141_222_14) or (k141_195_136 and k141_195_137 and k141_195_138 and k141_195_139 and k141_195_140).
- H+ [periplasm] + Nitrite [periplasm] → H+ [cytosol] + Nitrite [cytosol]. Nitrite transport in via proton symport, reversible (periplasm), encoded by k141_117_5 or k141_150_13 or k141_195_30 or k141_48_12.
- Nitrite [cytosol] + Nitrate [periplasm] → Nitrite [periplasm] + Nitrate [cytosol]. Nitrate transport in via nitrite antiport (periplasm), encoded by k141_117_5 or k141_48_12.
- ATP [cytosol] + H2O [cytosol] + Zinc [cytosol] → ADP [cytosol] + H+ [cytosol] + Phosphate [cytosol] + Zinc [periplasm]. Zinc (Zn+2) ABC transporter, efflux (periplasm) (EC 3.6.3.5), encoded by k141_195_128.
- Zinc [periplasm] → Zinc [cytosol]. Zinc transport in via permease (no H+), encoded by k141_65_34.
- H+ [periplasm] + Zinc [cytosol] → H+ [cytosol] + Zinc [periplasm]. Zinc (Zn+2) transport out via proton antiport (periplasm), encoded by k141_100_3 or k141_5_16.
- ATP [cytosol] + H2O [cytosol] + Zinc [periplasm] → ADP [cytosol] + H+ [cytosol] + Phosphate [cytosol] + Zinc [cytosol]. Zinc (Zn+2) transport via ABC system (periplasm) (EC 3.6.3.5), encoded by k141_105_167 or (k141_105_166 and k141_105_168) or (k141_105_168 and k141_236_4) or (k141_105_166 and k141_105_167 and k141_105_168).